SRR9206431.asm1 (Gibbons-Lab/2021_microbiome_course_data): Purine metabolism
Organism: an organism or community that the file does not name
11 reactions and 7 genes.
The model file names no subsystems; reactions are grouped by the subsystem or pathway that their identifiers have in BiGG, VMH, KEGG or MetaCyc, so a group may be only a fragment of its pathway.

reaction | equation | compartment | EC | gene rule | PMID
DGTP:pyruvate 2-O-phosphotransferase, cytosol | DGDP + H+ + Phosphoenolpyruvate -> DGTP + Pyruvate | cytosol | 2.7.1.40 | k141_18_70 | -
ANTDR | ATP + Reduced FMN -> DATP + FMN C17H19N4O9P + H2O | cytosol | - | k141_39_18 | -
AP3S | ADP + ATP + 4 H+ -> P1,P3-Bis(5-adenosyl) triphosphate + Diphosphate | cytosol | - | k141_58_23 | -
TPHAP | H2O + P1,P3-Bis(5-adenosyl) triphosphate -> ADP + AMP + 5 H+ | cytosol | - | - | -
ATAH_1 | Allantoate + H2O <-> (-)-Ureidoglycolate + Urea | cytosol | - | - | -
Deoxyguanosine kinase | ATP + Deoxyguanosine -> ADP + DGMP + H+ | cytosol | 2.7.1.113, 2.7.1.145, 2.7.1.74 | k141_39_41 | -
GDPDPKE | ATP + GTP + 6 H+ -> AMP + PppGpp | cytosol | - | k141_22_160 | -
PPGPPDPE | H2O + PppGpp -> GTP + 7 H+ + Diphosphate | cytosol | - | k141_22_160 | -
Nucleoside diphosphate kinase  ATPIDP | ATP + IDP <-> ADP + ITP | cytosol | 2.7.4.6 | k141_22_77 or k141_6_34 | -
RNTR2_2 | Reduced FMN + GTP -> DGTP + FMN C17H19N4O9P + H2O | cytosol | - | k141_39_18 | -
DATP:pyruvate O2-phosphotransferase Purine metabolism EC:2.7.1.40 | DADP + H+ + Phosphoenolpyruvate -> DATP + Pyruvate | cytosol | 2.7.1.40 | k141_18_70 | -